One subsystem of 2420313.3 (emmamglass/PATHGENN), a genome-scale metabolic model of Enterococcus sp. FDAARGOS_553: 6 reactions and 8 genes.
The model file names no subsystems; reactions are grouped by the subsystem or pathway that their identifiers have in BiGG, VMH, KEGG or MetaCyc, so a group may be only a fragment of its pathway.
The model names genes by KEGG entries, such as esg:EsVE80_00930. These are probably homologs, not this organism's own genes.

1. 4-imidazolone-5-propanoate amidohydrolase, EC 3.5.2.7
   4-Imidazolone-5-propanoate + H2O → N-Formimino-L-glutamate  (cytosol)
   Genes: esg:EsVE80_00930

2. 5-Formiminotetrahydrofolate:L-glutamate N-formiminotransferase, EC 2.1.2.5
   5-Formiminotetrahydrofolate + L-Glutamate ⇌ Tetrahydrofolate + N-Formimino-L-glutamate  (cytosol)
   Genes: esg:EsVE80_00960 or acf:AciM339_1462

3. L-Histidine Ammonia-Lyase (Urocanate-Forming), EC 4.3.1.3
   L-Histidine → Urocanate + NH3  (cytosol)
   Genes: esg:EsVE80_01000

4. 4,5-Dihydro-4-oxo-5-imidazolepropanoate hydro-lyase, EC 4.2.1.49
   4-Imidazolone-5-propanoate ⇌ H2O + Urocanate  (cytosol)
   Genes: esg:EsVE80_00920

5. HISTIDPHOS-RXN, EC 3.1.3.15
   L-histidinol-phosphate + H2O → L-Histidinol + Phosphate  (cytosol)
   Genes: efc:EFAU004_00869 or ecas:ECBG_02529

6. S-adenosyl-L-methionine:L-histidine Nalpha-methyltransferase, EC 2.1.1.44
   3 S-Adenosyl-L-methionine + L-Histidine ⇌ Hercynine + 3 S-Adenosyl-homocysteine + 3 H+  (cytosol)
   Genes: scl:sce7073

Subsystem: Histidine metabolism